ViNE_precursor (diCenzo-GC/ViNE_Reconstruction): Reactions with no subsystem (part 47 of 50)
Organism: an organism or community that the file does not name
8748 reactions and 7012 genes.

- NoduleIII_ATP + NoduleIII_BETA-D-FRUCTOSE → NoduleIII_PROTON + NoduleIII_ADP + NoduleIII_FRUCTOSE-6P in the H. fructokinase, encoded by NoduleIII_MtrunA17Chr1R0193770 or NoduleIII_MtrunA17Chr1g0183661 or NoduleIII_MtrunA17Chr8g0389821 or NoduleIII_MtrunA17Chr5g0396421 or NoduleIII_MtrunA17Chr1g0183241 or NoduleIII_MtrunA17Chr8g0340741 or NoduleIII_MtrunA17Chr4g0033641 or NoduleIII_MtrunA17Chr1g0156571 or NoduleIII_MtrunA17Chr2g0329451 or NoduleIII_MtrunA17Chr7g0246411 or NoduleIII_MtrunA17Chr7g0246421 or NoduleIII_MtrunA17Chr1g0171921 or NoduleIII_MtrunA17Chr6g0474301 or NoduleIII_MtrunA17Chr6g0474331 or NoduleIII_MtrunA17Chr1g0177321 or NoduleIII_MtrunA17Chr1g0204101 or NoduleIII_MtrunA17Chr6g0487071 or NoduleIII_MtrunA17Chr6g0487061.
- NoduleIII_ASCORBATE + NoduleIII_HYDROGEN-PEROXIDE → 2 NoduleIII_WATER + NoduleIII_L-DEHYDRO-ASCORBATE in the H. L-ascorbate peroxidase, encoded by NoduleIII_MtrunA17Chr4g0037131 or NoduleIII_MtrunA17Chr5g0405731 or NoduleIII_MtrunA17Chr4g0030171 or NoduleIII_MtrunA17Chr3g0124821.
- NoduleIII_Glycogens ⇌ NoduleIII_Maltodextrins in the H. RXN-4301, encoded by NoduleIII_MtrunA17Chr8g0389131.
- NoduleIII_GLYCEROL-3P + NoduleIII_Ubiquinones → NoduleIII_DIHYDROXY-ACETONE-PHOSPHATE + NoduleIII_Ubiquinols in the H. sn-glycerol 3-phosphate:ubiquinone oxidoreductase, no gene assigned.
- NoduleIII_CPD-479 + NoduleIII_L-ALPHA-ALANINE → NoduleIII_PYRUVATE + NoduleIII_MET in the H. Instance of Methionine transaminase, encoded by NoduleIII_MtrunA17Chr4g0049231 or NoduleIII_MtrunA17Chr5g0400811.
- NoduleIII_ATP + NoduleIII_WATER → NoduleIII_PROTON + NoduleIII_AMP + NoduleIII_PPI in the M. ATP diphosphatase, encoded by NoduleIII_MtrunA17Chr6g0450601 or NoduleIII_MtrunA17Chr8g0350831 or NoduleIII_MtrunA17Chr2g0324791 or NoduleIII_MtrunA17Chr8g0381701 or NoduleIII_MtrunA17Chr8g0381711 or NoduleIII_MtrunA17Chr4g0073421 or NoduleIII_MtrunA17Chr3g0091611 or NoduleIII_MtrunA17Chr4g0053441 or NoduleIII_MtrunA17Chr4g0028631 or NoduleIII_MtrunA17Chr8g0368691.
- NoduleIII_PPI + NoduleIII_WATER → NoduleIII_PROTON + 2 NoduleIII_Pi in the M. inorganic diphosphatase, encoded by NoduleIII_MtrunA17Chr2g0280151 or NoduleIII_MtrunA17Chr5g0404551 or NoduleIII_MtrunA17Chr4g0064741.
- NoduleIII_ATP + NoduleIII_WATER → NoduleIII_PROTON + NoduleIII_ADP + NoduleIII_Pi in the M. DNA helicase, encoded by NoduleIII_MtrunA17Chr2g0320751 or NoduleIII_MtrunA17Chr7g0228131 or NoduleIII_MtrunA17Chr7g0228141.
- NoduleIII_GLYCEROL-3P + NoduleIII_Ubiquinones → NoduleIII_DIHYDROXY-ACETONE-PHOSPHATE + NoduleIII_Ubiquinols in the M. sn-glycerol 3-phosphate:ubiquinone oxidoreductase, no gene assigned.
- NoduleIII_GLC-1-P ⇌ NoduleIII_ALPHA-GLC-6-P in the V. phosphoglucomutase (glucose-cofactor), no gene assigned.
- BacteroidIII_cpd02535 → BacteroidIII_cpd00001 + BacteroidIII_cpd00508 in the cytosol. (R)-2 3-dihydroxy-3-methylpentanoate dehydratase, encoded by BacteroidIII_smc04045.
- BacteroidIII_cpd00668 ⇌ BacteroidIII_cpd02569 in the cytosol. Acetolactate methylmutase, encoded by BacteroidIII_smc04346.
- BacteroidIII_cpd02498 → BacteroidIII_cpd00001 + BacteroidIII_cpd00123 in the cytosol. 2 3 Dihydroxy 3 methylbutanoate hydro lyase, encoded by BacteroidIII_smc04045.
- BacteroidIII_cpd00235 ⇌ BacteroidIII_cpd00485 in the cytosol. Phosphomannomutase, encoded by BacteroidIII_smb21081.
- BacteroidIII_cpd00891 ⇌ BacteroidIII_cpd00078 in the cytosol. Methylmalonyl-CoA mutase, encoded by BacteroidIII_smb20757.
- BacteroidIII_cpd00260 → BacteroidIII_cpd00036 + BacteroidIII_cpd00040 in the cytosol. Isocitrate glyoxylate lyase, encoded by BacteroidIII_smc00768.
- BacteroidIII_cpd00222 → BacteroidIII_cpd00001 + BacteroidIII_cpd00176 in the cytosol. D gluconate hydro lyase, encoded by BacteroidIII_sma0064 or BacteroidIII_smb20510.
- Nodule_OXYGEN-MOLECULE → NoduleI_OXYGEN-MOLECULE in the C. TNI_OXYGEN-MOLECULE, no gene assigned.
- Nodule_OXYGEN-MOLECULE → NoduleIId_OXYGEN-MOLECULE in the C. TNIId_OXYGEN-MOLECULE, no gene assigned.
- Nodule_OXYGEN-MOLECULE → NoduleIIp_OXYGEN-MOLECULE in the C. TNIIp_OXYGEN-MOLECULE, no gene assigned.
- Nodule_OXYGEN-MOLECULE → NoduleIZ_OXYGEN-MOLECULE in the C. TNIZ_OXYGEN-MOLECULE, no gene assigned.
- Nodule_OXYGEN-MOLECULE → NoduleIII_OXYGEN-MOLECULE in the C. TNIII_OXYGEN-MOLECULE, no gene assigned.
- →. TRN_2_Pi, no gene assigned.
- Nodule_CARBON-DIOXIDE → NoduleI_CARBON-DIOXIDE in the C. TNI_CARBON-DIOXIDE, no gene assigned.
- Nodule_CARBON-DIOXIDE → NoduleIId_CARBON-DIOXIDE in the C. TNIId_CARBON-DIOXIDE, no gene assigned.
- Nodule_CARBON-DIOXIDE → NoduleIIp_CARBON-DIOXIDE in the C. TNIIp_CARBON-DIOXIDE, no gene assigned.
- Nodule_CARBON-DIOXIDE → NoduleIZ_CARBON-DIOXIDE in the C. TNIZ_CARBON-DIOXIDE, no gene assigned.
- Nodule_CARBON-DIOXIDE → NoduleIII_CARBON-DIOXIDE in the C. TNIII_CARBON-DIOXIDE, no gene assigned.
- Leave_MTRU-GLU-GLY ⇌ Leave_GLY + Leave_5-OXOPROLINE in the C. RXNDLN-14, encoded by Leave_MtrunA17Chr3g0124611 or Leave_MtrunA17Chr3g0106781 or Leave_MtrunA17Chr6g0487461 or Leave_MtrunA17Chr5g0438351.
- Leave_GLUTATHIONE + Leave_GLY ⇌ Leave_CYS-GLY + Leave_MTRU-GLU-GLY in the C. Glutamyltransferase, no gene assigned.
- 0.25 Leave_ATP [C] + Leave_GLY [C] → 0.25 Leave_Pi [C] + 0.25 Leave_PROTON [C] + 0.25 Leave_ADP [C] + Leave_GLY [M]. TMC GLY_1, no gene assigned.
- Leave_PROTON + Leave_NADH + Leave_Oxidized-flavodoxins ⇌ Leave_NAD + Leave_Reduced-flavodoxins in the V. NADH dehydrogenase, encoded by Leave_MtrunA17Chr3g0145301 or Leave_MtrunA17Chr4g0025661 or Leave_MtrunA17Chr8g0337221.
- Leave_PROTON + Leave_NADH + Leave_Quinones ⇌ Leave_NAD + Leave_Reduced-Quinones in the V. NAD(P)H dehydrogenase (quinone), encoded by Leave_MtrunA17Chr1g0195541 or Leave_MtrunA17Chr3g0130441 or Leave_MtrunA17Chr3g0130451 or Leave_MtrunA17Chr3g0130461 or Leave_MtrunA17Chr2g0281301 or Leave_MtrunA17Chr3g0143171 or Leave_MtrunA17Chr5g0425791 or Leave_MtrunA17Chr3R0289460 or Leave_MtrunA17Chr3g0131851 or Leave_MtrunA17Chr3g0082411 or Leave_MtrunA17Chr3g0126861 or Leave_MtrunA17Chr2g0281281 or Leave_MtrunA17Chr1g0153231 or Leave_MtrunA17Chr7g0245851.
- Leave_PROTON + Leave_NADPH + Leave_Quinones ⇌ Leave_NADP + Leave_Reduced-Quinones in the V. NAD(P)H dehydrogenase (quinone), encoded by Leave_MtrunA17Chr1g0195541 or Leave_MtrunA17Chr3g0130441 or Leave_MtrunA17Chr3g0130451 or Leave_MtrunA17Chr3g0130461 or Leave_MtrunA17Chr2g0281301 or Leave_MtrunA17Chr3g0143171 or Leave_MtrunA17Chr5g0425791 or Leave_MtrunA17Chr3R0289460 or Leave_MtrunA17Chr3g0131851 or Leave_MtrunA17Chr3g0082411 or Leave_MtrunA17Chr3g0126861 or Leave_MtrunA17Chr2g0281281 or Leave_MtrunA17Chr1g0153231 or Leave_MtrunA17Chr7g0245851.
- Leave_NADP + Leave_MAL ⇌ Leave_PROTON + Leave_NADPH + Leave_OXALACETIC_ACID in the V. malate dehydrogenase [NAD(P)+], encoded by Leave_MtrunA17Chr1g0167651 or Leave_MtrunA17Chr1g0187751 or Leave_MtrunA17Chr1g0197371 or Leave_MtrunA17Chr2R0100000.
- Leave_Reduced-Quinones + Leave_NITRATE → Leave_WATER + Leave_Quinones + Leave_NITRITE in the V. RXN0-3501, encoded by Leave_MtrunA17Chr3g0115131 or Leave_MtrunA17Chr5g0424491 or Leave_MtrunA17Chr3g0115151.
- Leave_WATER + Leave_Oxidized-flavodoxins + Leave_NITRITE ⇌ Leave_Reduced-flavodoxins + Leave_NITRATE in the V. nitrate reductase, encoded by Leave_MtrunA17Chr3g0115131 or Leave_MtrunA17Chr5g0424491 or Leave_MtrunA17Chr3g0115151.
- Leave_Ubiquinols + Leave_NITRATE → Leave_WATER + Leave_Ubiquinones + Leave_NITRITE in the V. RXN0-6369, encoded by Leave_MtrunA17Chr3g0115131 or Leave_MtrunA17Chr5g0424491 or Leave_MtrunA17Chr3g0115151.
- Leave_GLY + Leave_NAD + Leave_WATER ⇌ 2 Leave_PROTON + Leave_GLYOX + Leave_NADH + Leave_AMMONIA in the compartment X. glycine dehydrogenase, encoded by Leave_MtrunA17Chr1g0151501.
- 0.25 Leave_ATP [C] + Leave_AMMONIA [compartment X] → 0.25 Leave_Pi [C] + 0.25 Leave_PROTON [C] + 0.25 Leave_ADP [C] + Leave_AMMONIA [C]. TXC NH3_2, no gene assigned.
- Leave_GLYCOLLATE + Leave_NADP ⇌ Leave_PROTON + Leave_GLYOX + Leave_NADPH in the compartment X. glyoxylate reductase (NADP+), encoded by Leave_MtrunA17Chr8g0351111 or Leave_MtrunA17Chr7g0246361 or Leave_MtrunA17Chr2g0331641 or Leave_MtrunA17Chr4g0004681 or Leave_MtrunA17Chr8g0351141 or Leave_MtrunA17Chr1g0210971.
- Leave_MAL + Leave_NADP ⇌ Leave_PROTON + Leave_OXALACETIC_ACID + Leave_NADPH in the compartment X. malate dehydrogenase [NAD(P)+], encoded by Leave_MtrunA17Chr1g0187751 or Leave_MtrunA17Chr1g0197371 or Leave_MtrunA17Chr4g0049321 or Leave_MtrunA17Chr2R0100000.
- Leave_2-KETOGLUTARATE + Leave_CARBON-DIOXIDE + Leave_NADPH ⇌ Leave_THREO-DS-ISO-CITRATE + Leave_NADP in the compartment X. RXN-7712, encoded by Leave_MtrunA17Chr5g0433901 or Leave_MtrunA17Chr2g0309401.
- Leave_GLYCERATE + Leave_NADP ⇌ Leave_PROTON + Leave_NADPH + Leave_OH-PYR in the compartment X. hydroxypyruvate reductase (NADP+), encoded by Leave_MtrunA17Chr8g0351111 or Leave_MtrunA17Chr8g0351141 or Leave_MtrunA17Chr1g0210971.
- Leave_2-KETOGLUTARATE + Leave_CARBON-DIOXIDE + Leave_NADH ⇌ Leave_THREO-DS-ISO-CITRATE + Leave_NAD in the compartment X. RXN-7712, encoded by Leave_MtrunA17Chr5g0433901 or Leave_MtrunA17Chr2g0309401.
- 0.25 Leave_ATP [C] + Leave_VAL [H] → 0.25 Leave_Pi [C] + 0.25 Leave_PROTON [C] + 0.25 Leave_ADP [C] + Leave_VAL [C]. THC VAL_2, no gene assigned.
- 0.25 Leave_ATP [C] + Leave_4-AMINO-BUTYRATE [C] → 0.25 Leave_Pi [C] + 0.25 Leave_PROTON [C] + 0.25 Leave_ADP [C] + Leave_4-AMINO-BUTYRATE [M]. TMC 4-AMINO-BUTYRATE_1, no gene assigned.
- 0.25 Leave_ATP [C] + Leave_AMINO-OH-HYDROXYMETHYL-DIHYDROPTERIDINE [C] → 0.25 Leave_Pi [C] + 0.25 Leave_PROTON [C] + 0.25 Leave_ADP [C] + Leave_AMINO-OH-HYDROXYMETHYL-DIHYDROPTERIDINE [M]. TMC AMINO-OH-HYDROXYMETHYL-DIHYDROPTERIDINE_2, no gene assigned.
- 0.25 Leave_ATP [C] + Leave_GLN [M] → 0.25 Leave_Pi [C] + 0.25 Leave_PROTON [C] + 0.25 Leave_ADP [C] + Leave_GLN [C]. TMC GLN_2, no gene assigned.
- 0.25 Leave_ATP [C] + Leave_CIT [C] → 0.25 Leave_Pi [C] + 0.25 Leave_PROTON [C] + 0.25 Leave_ADP [C] + Leave_CIT [V]. TVC CIT_1, no gene assigned.
- 0.25 Leave_ATP [C] + Leave_MAL [V] → 0.25 Leave_Pi [C] + 0.25 Leave_PROTON [C] + 0.25 Leave_ADP [C] + Leave_MAL [C]. TVC MAL_1, no gene assigned.
- 0.25 Leave_ATP [C] + Leave_THREO-DS-ISO-CITRATE [V] → 0.25 Leave_Pi [C] + 0.25 Leave_PROTON [C] + 0.25 Leave_ADP [C] + Leave_THREO-DS-ISO-CITRATE [C]. TVC THREO-DS-ISO-CITRATE_2, no gene assigned.
- 0.25 Leave_ATP [C] + Leave_GLY [compartment X] → 0.25 Leave_Pi [C] + 0.25 Leave_PROTON [C] + 0.25 Leave_ADP [C] + Leave_GLY [C]. TXC GLY_2, no gene assigned.
- 0.25 Leave_ATP → 0.25 Leave_Pi + 1.25 Leave_PROTON + 0.25 Leave_ADP in the C. TCE PROTON_2, no gene assigned.
- 0.25 Leave_ATP [C] + Leave_PROTON [G] → 0.25 Leave_Pi [C] + 1.25 Leave_PROTON [C] + 0.25 Leave_ADP [C]. TCG PROTON_2, no gene assigned.
- Root_PROTON [V] + Root_MYO-INOSITOL [V] → Root_PROTON [C] + Root_MYO-INOSITOL [C]. TVC INOSITOL PROTON, no gene assigned.
- 0.25 Root_ATP [C] + Root_MYO-INOSITOL [C] → 0.25 Root_Pi [C] + 0.25 Root_PROTON [C] + 0.25 Root_ADP [C] + Root_MYO-INOSITOL [V]. TCV MYO-INOSITOL_2, no gene assigned.
- Root_PROTON + Root_NADH + Root_Oxidized-flavodoxins ⇌ Root_NAD + Root_Reduced-flavodoxins in the V. NADH dehydrogenase, encoded by Root_MtrunA17Chr3g0145301 or Root_MtrunA17Chr4g0025661 or Root_MtrunA17Chr8g0337221.
- Root_PROTON + Root_NADH + Root_Quinones ⇌ Root_NAD + Root_Reduced-Quinones in the V. NAD(P)H dehydrogenase (quinone), encoded by Root_MtrunA17Chr1g0195541 or Root_MtrunA17Chr3g0130441 or Root_MtrunA17Chr3g0130451 or Root_MtrunA17Chr3g0130461 or Root_MtrunA17Chr2g0281301 or Root_MtrunA17Chr3g0143171 or Root_MtrunA17Chr5g0425791 or Root_MtrunA17Chr3R0289460 or Root_MtrunA17Chr3g0131851 or Root_MtrunA17Chr3g0082411 or Root_MtrunA17Chr3g0126861 or Root_MtrunA17Chr2g0281281 or Root_MtrunA17Chr1g0153231 or Root_MtrunA17Chr7g0245851.
- Root_PROTON + Root_NADPH + Root_Quinones ⇌ Root_NADP + Root_Reduced-Quinones in the V. NAD(P)H dehydrogenase (quinone), encoded by Root_MtrunA17Chr1g0195541 or Root_MtrunA17Chr3g0130441 or Root_MtrunA17Chr3g0130451 or Root_MtrunA17Chr3g0130461 or Root_MtrunA17Chr2g0281301 or Root_MtrunA17Chr3g0143171 or Root_MtrunA17Chr5g0425791 or Root_MtrunA17Chr3R0289460 or Root_MtrunA17Chr3g0131851 or Root_MtrunA17Chr3g0082411 or Root_MtrunA17Chr3g0126861 or Root_MtrunA17Chr2g0281281 or Root_MtrunA17Chr1g0153231 or Root_MtrunA17Chr7g0245851.
- Root_NADP + Root_MAL ⇌ Root_PROTON + Root_NADPH + Root_OXALACETIC_ACID in the V. malate dehydrogenase [NAD(P)+], encoded by Root_MtrunA17Chr1g0167651 or Root_MtrunA17Chr1g0187751 or Root_MtrunA17Chr1g0197371 or Root_MtrunA17Chr2R0100000.
- Root_Reduced-Quinones + Root_NITRATE → Root_WATER + Root_Quinones + Root_NITRITE in the V. RXN0-3501, encoded by Root_MtrunA17Chr3g0115131 or Root_MtrunA17Chr5g0424491 or Root_MtrunA17Chr3g0115151.
- Root_WATER + Root_Oxidized-flavodoxins + Root_NITRITE ⇌ Root_Reduced-flavodoxins + Root_NITRATE in the V. nitrate reductase, encoded by Root_MtrunA17Chr3g0115131 or Root_MtrunA17Chr5g0424491 or Root_MtrunA17Chr3g0115151.
- Root_Ubiquinols + Root_NITRATE → Root_WATER + Root_Ubiquinones + Root_NITRITE in the V. RXN0-6369, encoded by Root_MtrunA17Chr3g0115131 or Root_MtrunA17Chr5g0424491 or Root_MtrunA17Chr3g0115151.
- 0.25 Root_ATP [C] + Root_GDP-MANNOSE [C] → 0.25 Root_Pi [C] + 0.25 Root_PROTON [C] + 0.25 Root_ADP [C] + Root_GDP-MANNOSE [G]. TCG GDP-MANNOSE_1, no gene assigned.
- 0.25 Root_ATP [C] + Root_GUANOSINE_DIPHOSPHATE_FUCOSE [C] → 0.25 Root_Pi [C] + 0.25 Root_PROTON [C] + 0.25 Root_ADP [C] + Root_GUANOSINE_DIPHOSPHATE_FUCOSE [G]. TCG GUANOSINE DIPHOSPHATE FUCOSE_1, no gene assigned.
- 0.25 Root_ATP [C] + Root_UDP [G] → 0.25 Root_Pi [C] + 0.25 Root_PROTON [C] + 0.25 Root_ADP [C] + Root_UDP [C]. TCG UDP_2, no gene assigned.
- 0.25 Root_ATP [C] + Root_UDP-D-GALACTURONATE [G] → 0.25 Root_Pi [C] + 0.25 Root_PROTON [C] + 0.25 Root_ADP [C] + Root_UDP-D-GALACTURONATE [C]. TCG UDP-D-GALACTURONATE_2, no gene assigned.
- 0.25 Root_ATP [C] + Root_UDP-D-XYLOSE [C] → 0.25 Root_Pi [C] + 0.25 Root_PROTON [C] + 0.25 Root_ADP [C] + Root_UDP-D-XYLOSE [G]. TCG UDP-D-XYLOSE_1, no gene assigned.
- 0.25 Root_ATP [C] + Root_ALPHA-D-GALACTOSE [H] → 0.25 Root_Pi [C] + 0.25 Root_PROTON [C] + 0.25 Root_ADP [C] + Root_ALPHA-D-GALACTOSE [C]. THC ALPHA-D-GALACTOSE_1, no gene assigned.
- 0.25 Root_ATP [C] + Root_CPD-1099 [C] → 0.25 Root_Pi [C] + 0.25 Root_PROTON [C] + 0.25 Root_ADP [C] + Root_CPD-1099 [H]. THC CPD-1099_1, no gene assigned.
- 0.25 Root_ATP [C] + Root_CYS [H] → 0.25 Root_Pi [C] + 0.25 Root_PROTON [C] + 0.25 Root_ADP [C] + Root_CYS [C]. THC CYS_2, no gene assigned.
- 0.25 Root_ATP [C] + Root_HOMO-CYS [H] → 0.25 Root_Pi [C] + 0.25 Root_PROTON [C] + 0.25 Root_ADP [C] + Root_HOMO-CYS [C]. THC HOMO-CYS_1, no gene assigned.
- 0.25 Root_ATP [C] + Root_ILE [H] → 0.25 Root_Pi [C] + 0.25 Root_PROTON [C] + 0.25 Root_ADP [C] + Root_ILE [C]. THC ILE_2, no gene assigned.
- 0.25 Root_ATP [C] + Root_LEU [H] → 0.25 Root_Pi [C] + 0.25 Root_PROTON [C] + 0.25 Root_ADP [C] + Root_LEU [C]. THC LEU_2, no gene assigned.
- 0.25 Root_ATP [C] + Root_NIACINAMIDE [H] → 0.25 Root_Pi [C] + 0.25 Root_PROTON [C] + 0.25 Root_ADP [C] + Root_NIACINAMIDE [C]. THC NIACINAMIDE_1, no gene assigned.
- 0.25 Root_ATP [C] + Root_PHE [H] → 0.25 Root_Pi [C] + 0.25 Root_PROTON [C] + 0.25 Root_ADP [C] + Root_PHE [C]. THC PHE_2, no gene assigned.
- 0.25 Root_ATP [C] + Root_TYR [H] → 0.25 Root_Pi [C] + 0.25 Root_PROTON [C] + 0.25 Root_ADP [C] + Root_TYR [C]. THC TYR_2, no gene assigned.
- 0.25 Root_ATP [C] + Root_4-AMINO-BUTYRATE [C] → 0.25 Root_Pi [C] + 0.25 Root_PROTON [C] + 0.25 Root_ADP [C] + Root_4-AMINO-BUTYRATE [M]. TMC 4-AMINO-BUTYRATE_1, no gene assigned.
- 0.25 Root_ATP [C] + Root_AMINO-OH-HYDROXYMETHYL-DIHYDROPTERIDINE [C] → 0.25 Root_Pi [C] + 0.25 Root_PROTON [C] + 0.25 Root_ADP [C] + Root_AMINO-OH-HYDROXYMETHYL-DIHYDROPTERIDINE [M]. TMC AMINO-OH-HYDROXYMETHYL-DIHYDROPTERIDINE_2, no gene assigned.
- 0.25 Root_ATP [C] + Root_GLN [M] → 0.25 Root_Pi [C] + 0.25 Root_PROTON [C] + 0.25 Root_ADP [C] + Root_GLN [C]. TMC GLN_2, no gene assigned.
- 0.25 Root_ATP [C] + Root_MAL [V] → 0.25 Root_Pi [C] + 0.25 Root_PROTON [C] + 0.25 Root_ADP [C] + Root_MAL [C]. TVC MAL_1, no gene assigned.
- 0.25 Root_ATP [C] + Root_THREO-DS-ISO-CITRATE [V] → 0.25 Root_Pi [C] + 0.25 Root_PROTON [C] + 0.25 Root_ADP [C] + Root_THREO-DS-ISO-CITRATE [C]. TVC THREO-DS-ISO-CITRATE_2, no gene assigned.
- 0.25 Root_ATP [C] + Root_GLY [compartment X] → 0.25 Root_Pi [C] + 0.25 Root_PROTON [C] + 0.25 Root_ADP [C] + Root_GLY [C]. TXC GLY_2, no gene assigned.
- 0.25 Root_ATP → 0.25 Root_Pi + 0.25 Root_PROTON + 0.25 Root_ADP + Root_CO+2 in the C. Root_TEC_CO+2, no gene assigned.
- Root_CO+2 → Nodule_CO+2 in the C. TRN_2_CO+2, no gene assigned.
- 0.25 NoduleIId_ATP + Nodule_CO+2 → 0.25 NoduleIId_PROTON + 0.25 NoduleIId_Pi + 0.25 NoduleIId_ADP + NoduleIId_CO+2 in the C. TNIId_CO+2, no gene assigned.
- 0.25 NoduleIIp_ATP + Nodule_CO+2 → 0.25 NoduleIIp_PROTON + 0.25 NoduleIIp_Pi + 0.25 NoduleIIp_ADP + NoduleIIp_CO+2 in the C. TNIIp_CO+2, no gene assigned.
- 0.25 NoduleIZ_ATP + Nodule_CO+2 → 0.25 NoduleIZ_PROTON + 0.25 NoduleIZ_Pi + 0.25 NoduleIZ_ADP + NoduleIZ_CO+2 in the C. TNIZ_CO+2, no gene assigned.
- 0.25 NoduleIII_ATP + Nodule_CO+2 → 0.25 NoduleIII_PROTON + 0.25 NoduleIII_Pi + 0.25 NoduleIII_ADP + NoduleIII_CO+2 in the C. TNIII_CO+2, no gene assigned.
- 0.25 Root_ATP → 0.25 Root_Pi + 0.25 Root_PROTON + 0.25 Root_ADP + Root_CPD-3 in the C. Root_TEC_CPD-3, no gene assigned.
- Root_CPD-3 → Nodule_CPD-3 in the C. TRN_2_CPD-3, no gene assigned.
- 0.25 NoduleIId_ATP + Nodule_CPD-3 → 0.25 NoduleIId_PROTON + 0.25 NoduleIId_Pi + 0.25 NoduleIId_ADP + NoduleIId_CPD-3 in the C. TNIId_CPD-3, no gene assigned.
- 0.25 NoduleIId_ATP [C] + NoduleIId_CPD-3 [C] → 0.25 NoduleIId_PROTON [C] + 0.25 NoduleIId_Pi [C] + 0.25 NoduleIId_ADP [C] + BacteroidIId_cpd11574 [extracellular space]. EXCT for MNXM1026, no gene assigned.
- 0.25 NoduleIId_ATP [C] + BacteroidIId_cpd11574 [extracellular space] → 0.25 NoduleIId_PROTON [C] + 0.25 NoduleIId_Pi [C] + 0.25 NoduleIId_ADP [C] + NoduleIId_CPD-3 [C]. EXCT rev MNXM1026, no gene assigned.
- 0.25 NoduleIIp_ATP + Nodule_CPD-3 → 0.25 NoduleIIp_PROTON + 0.25 NoduleIIp_Pi + 0.25 NoduleIIp_ADP + NoduleIIp_CPD-3 in the C. TNIIp_CPD-3, no gene assigned.
- 0.25 NoduleIIp_ATP [C] + NoduleIIp_CPD-3 [C] → 0.25 NoduleIIp_PROTON [C] + 0.25 NoduleIIp_Pi [C] + 0.25 NoduleIIp_ADP [C] + BacteroidIIp_cpd11574 [extracellular space]. EXCT for MNXM1026, no gene assigned.
- 0.25 NoduleIIp_ATP [C] + BacteroidIIp_cpd11574 [extracellular space] → 0.25 NoduleIIp_PROTON [C] + 0.25 NoduleIIp_Pi [C] + 0.25 NoduleIIp_ADP [C] + NoduleIIp_CPD-3 [C]. EXCT rev MNXM1026, no gene assigned.
- 0.25 NoduleIZ_ATP + Nodule_CPD-3 → 0.25 NoduleIZ_PROTON + 0.25 NoduleIZ_Pi + 0.25 NoduleIZ_ADP + NoduleIZ_CPD-3 in the C. TNIZ_CPD-3, no gene assigned.
- 0.25 NoduleIZ_ATP [C] + NoduleIZ_CPD-3 [C] → 0.25 NoduleIZ_PROTON [C] + 0.25 NoduleIZ_Pi [C] + 0.25 NoduleIZ_ADP [C] + BacteroidIZ_cpd11574 [extracellular space]. EXCT for MNXM1026, no gene assigned.
- 0.25 NoduleIZ_ATP [C] + BacteroidIZ_cpd11574 [extracellular space] → 0.25 NoduleIZ_PROTON [C] + 0.25 NoduleIZ_Pi [C] + 0.25 NoduleIZ_ADP [C] + NoduleIZ_CPD-3 [C]. EXCT rev MNXM1026, no gene assigned.
- 0.25 NoduleIII_ATP + Nodule_CPD-3 → 0.25 NoduleIII_PROTON + 0.25 NoduleIII_Pi + 0.25 NoduleIII_ADP + NoduleIII_CPD-3 in the C. TNIII_CPD-3, no gene assigned.
- 0.25 NoduleIII_ATP [C] + NoduleIII_CPD-3 [C] → 0.25 NoduleIII_PROTON [C] + 0.25 NoduleIII_Pi [C] + 0.25 NoduleIII_ADP [C] + BacteroidIII_cpd11574 [extracellular space]. EXCT for MNXM1026, no gene assigned.
- 0.25 NoduleIII_ATP [C] + BacteroidIII_cpd11574 [extracellular space] → 0.25 NoduleIII_PROTON [C] + 0.25 NoduleIII_Pi [C] + 0.25 NoduleIII_ADP [C] + NoduleIII_CPD-3 [C]. EXCT rev MNXM1026, no gene assigned.
- 0.25 NoduleI_ATP [C] + NoduleI_ALPHA-D-GALACTOSE [H] → 0.25 NoduleI_PROTON [C] + 0.25 NoduleI_Pi [C] + 0.25 NoduleI_ADP [C] + NoduleI_ALPHA-D-GALACTOSE [C]. THC ALPHA-D-GALACTOSE_1, no gene assigned.
- 0.25 NoduleI_ATP [C] + NoduleI_ALPHA-D-GALACTOSE [C] → 0.25 NoduleI_PROTON [C] + 0.25 NoduleI_Pi [C] + 0.25 NoduleI_ADP [C] + NoduleI_ALPHA-D-GALACTOSE [H]. THC ALPHA-D-GALACTOSE_2, no gene assigned.
- 0.25 NoduleI_ATP [C] + NoduleI_CPD1F-128 [C] → 0.25 NoduleI_PROTON [C] + 0.25 NoduleI_Pi [C] + 0.25 NoduleI_ADP [C] + NoduleI_CPD1F-128 [H]. THC CPD1F-128_1, no gene assigned.
- 0.25 NoduleI_ATP [C] + NoduleI_CPD1F-128 [H] → 0.25 NoduleI_PROTON [C] + 0.25 NoduleI_Pi [C] + 0.25 NoduleI_ADP [C] + NoduleI_CPD1F-128 [C]. THC CPD1F-128_2, no gene assigned.
- 0.25 NoduleI_ATP [C] + NoduleI_CPD-1099 [C] → 0.25 NoduleI_PROTON [C] + 0.25 NoduleI_Pi [C] + 0.25 NoduleI_ADP [C] + NoduleI_CPD-1099 [H]. THC CPD-1099_1, no gene assigned.
- 0.25 NoduleI_ATP [C] + NoduleI_CPD-1099 [H] → 0.25 NoduleI_PROTON [C] + 0.25 NoduleI_Pi [C] + 0.25 NoduleI_ADP [C] + NoduleI_CPD-1099 [C]. THC CPD-1099_2, no gene assigned.
- 0.25 NoduleI_ATP [C] + NoduleI_CPD-7279 [C] → 0.25 NoduleI_PROTON [C] + 0.25 NoduleI_Pi [C] + 0.25 NoduleI_ADP [C] + NoduleI_CPD-7279 [H]. THC CPD-7279_1, no gene assigned.
- 0.25 NoduleI_ATP [C] + NoduleI_CPD-7279 [H] → 0.25 NoduleI_PROTON [C] + 0.25 NoduleI_Pi [C] + 0.25 NoduleI_ADP [C] + NoduleI_CPD-7279 [C]. THC CPD-7279_2, no gene assigned.
- 0.25 NoduleI_ATP [C] + NoduleI_CYS [C] → 0.25 NoduleI_PROTON [C] + 0.25 NoduleI_Pi [C] + 0.25 NoduleI_ADP [C] + NoduleI_CYS [H]. THC CYS_1, no gene assigned.
- 0.25 NoduleI_ATP [C] + NoduleI_CYS [H] → 0.25 NoduleI_PROTON [C] + 0.25 NoduleI_Pi [C] + 0.25 NoduleI_ADP [C] + NoduleI_CYS [C]. THC CYS_2, no gene assigned.
- 0.25 NoduleI_ATP [C] + NoduleI_CYS [C] → 0.25 NoduleI_PROTON [C] + 0.25 NoduleI_Pi [C] + 0.25 NoduleI_ADP [C] + NoduleI_CYS [M]. TMC CYS_2, no gene assigned.
- 0.25 NoduleI_ATP [C] + NoduleI_CYS [M] → 0.25 NoduleI_PROTON [C] + 0.25 NoduleI_Pi [C] + 0.25 NoduleI_ADP [C] + NoduleI_CYS [C]. TMC CYS_1, no gene assigned.
- 0.25 NoduleI_ATP [C] + NoduleI_DELTA3-ISOPENTENYL-PP [C] → 0.25 NoduleI_PROTON [C] + 0.25 NoduleI_Pi [C] + 0.25 NoduleI_ADP [C] + NoduleI_DELTA3-ISOPENTENYL-PP [H]. THC DELTA3-ISOPENTENYL-PP_1, no gene assigned.
- 0.25 NoduleI_ATP [C] + NoduleI_DELTA3-ISOPENTENYL-PP [H] → 0.25 NoduleI_PROTON [C] + 0.25 NoduleI_Pi [C] + 0.25 NoduleI_ADP [C] + NoduleI_DELTA3-ISOPENTENYL-PP [C]. THC DELTA3-ISOPENTENYL-PP_2, no gene assigned.
- 0.25 NoduleI_ATP [C] + NoduleI_HOMO-CYS [H] → 0.25 NoduleI_PROTON [C] + 0.25 NoduleI_Pi [C] + 0.25 NoduleI_ADP [C] + NoduleI_HOMO-CYS [C]. THC HOMO-CYS_1, no gene assigned.
- 0.25 NoduleI_ATP [C] + NoduleI_HOMO-CYS [C] → 0.25 NoduleI_PROTON [C] + 0.25 NoduleI_Pi [C] + 0.25 NoduleI_ADP [C] + NoduleI_HOMO-CYS [H]. THC HOMO-CYS_2, no gene assigned.
- 0.25 NoduleI_ATP [C] + NoduleI_L-CITRULLINE [C] → 0.25 NoduleI_PROTON [C] + 0.25 NoduleI_Pi [C] + 0.25 NoduleI_ADP [C] + NoduleI_L-CITRULLINE [H]. THC L-CITRULLINE_1, no gene assigned.
- 0.25 NoduleI_ATP [C] + NoduleI_L-CITRULLINE [H] → 0.25 NoduleI_PROTON [C] + 0.25 NoduleI_Pi [C] + 0.25 NoduleI_ADP [C] + NoduleI_L-CITRULLINE [C]. THC L-CITRULLINE_2, no gene assigned.
- 0.25 NoduleI_ATP [C] + NoduleI_NIACINAMIDE [H] → 0.25 NoduleI_PROTON [C] + 0.25 NoduleI_Pi [C] + 0.25 NoduleI_ADP [C] + NoduleI_NIACINAMIDE [C]. THC NIACINAMIDE_1, no gene assigned.
- 0.25 NoduleI_ATP [C] + NoduleI_NIACINAMIDE [C] → 0.25 NoduleI_PROTON [C] + 0.25 NoduleI_Pi [C] + 0.25 NoduleI_ADP [C] + NoduleI_NIACINAMIDE [H]. THC NIACINAMIDE_2, no gene assigned.
- 0.25 NoduleI_ATP [C] + NoduleI_PHE [C] → 0.25 NoduleI_PROTON [C] + 0.25 NoduleI_Pi [C] + 0.25 NoduleI_ADP [C] + NoduleI_PHE [H]. THC PHE_1, no gene assigned.
- 0.25 NoduleI_ATP [C] + NoduleI_PHE [H] → 0.25 NoduleI_PROTON [C] + 0.25 NoduleI_Pi [C] + 0.25 NoduleI_ADP [C] + NoduleI_PHE [C]. THC PHE_2, no gene assigned.
- 0.25 NoduleI_ATP [C] + NoduleI_TYR [C] → 0.25 NoduleI_PROTON [C] + 0.25 NoduleI_Pi [C] + 0.25 NoduleI_ADP [C] + NoduleI_TYR [H]. THC TYR_1, no gene assigned.
- 0.25 NoduleI_ATP [C] + NoduleI_TYR [H] → 0.25 NoduleI_PROTON [C] + 0.25 NoduleI_Pi [C] + 0.25 NoduleI_ADP [C] + NoduleI_TYR [C]. THC TYR_2, no gene assigned.
- 0.25 NoduleI_ATP [C] + NoduleI_4-AMINO-BUTYRATE [C] → 0.25 NoduleI_PROTON [C] + 0.25 NoduleI_Pi [C] + 0.25 NoduleI_ADP [C] + NoduleI_4-AMINO-BUTYRATE [M]. TMC 4-AMINO-BUTYRATE_1, no gene assigned.
- 0.25 NoduleI_ATP [C] + NoduleI_4-AMINO-BUTYRATE [M] → 0.25 NoduleI_PROTON [C] + 0.25 NoduleI_Pi [C] + 0.25 NoduleI_ADP [C] + NoduleI_4-AMINO-BUTYRATE [C]. TMC 4-AMINO-BUTYRATE_2, no gene assigned.
- 0.25 NoduleI_ATP [C] + NoduleI_AMINO-OH-HYDROXYMETHYL-DIHYDROPTERIDINE [M] → 0.25 NoduleI_PROTON [C] + 0.25 NoduleI_Pi [C] + 0.25 NoduleI_ADP [C] + NoduleI_AMINO-OH-HYDROXYMETHYL-DIHYDROPTERIDINE [C]. TMC AMINO-OH-HYDROXYMETHYL-DIHYDROPTERIDINE_1, no gene assigned.
- 0.25 NoduleI_ATP [C] + NoduleI_AMINO-OH-HYDROXYMETHYL-DIHYDROPTERIDINE [C] → 0.25 NoduleI_PROTON [C] + 0.25 NoduleI_Pi [C] + 0.25 NoduleI_ADP [C] + NoduleI_AMINO-OH-HYDROXYMETHYL-DIHYDROPTERIDINE [M]. TMC AMINO-OH-HYDROXYMETHYL-DIHYDROPTERIDINE_2, no gene assigned.
- 0.25 NoduleI_ATP [C] + NoduleI_HS [C] → 0.25 NoduleI_PROTON [C] + 0.25 NoduleI_Pi [C] + 0.25 NoduleI_ADP [C] + NoduleI_HS [M]. TMC HS_1, no gene assigned.
- 0.25 NoduleI_ATP [C] + NoduleI_HS [M] → 0.25 NoduleI_PROTON [C] + 0.25 NoduleI_Pi [C] + 0.25 NoduleI_ADP [C] + NoduleI_HS [C]. TMC HS_2, no gene assigned.
- 0.25 NoduleI_ATP [C] + NoduleI_UREA [M] → 0.25 NoduleI_PROTON [C] + 0.25 NoduleI_Pi [C] + 0.25 NoduleI_ADP [C] + NoduleI_UREA [C]. TMC UREA_1, no gene assigned.
- 0.25 NoduleI_ATP [C] + NoduleI_UREA [C] → 0.25 NoduleI_PROTON [C] + 0.25 NoduleI_Pi [C] + 0.25 NoduleI_ADP [C] + NoduleI_UREA [M]. TMC UREA_2, no gene assigned.
- 0.25 NoduleI_ATP [C] + NoduleI_UREA [C] → 0.25 NoduleI_PROTON [C] + 0.25 NoduleI_Pi [C] + 0.25 NoduleI_ADP [C] + NoduleI_UREA [V]. TVC UREA_2, no gene assigned.
- 0.25 NoduleI_ATP [C] + NoduleI_UREA [V] → 0.25 NoduleI_PROTON [C] + 0.25 NoduleI_Pi [C] + 0.25 NoduleI_ADP [C] + NoduleI_UREA [C]. TVC UREA_1, no gene assigned.
- 0.25 NoduleI_ATP [C] + NoduleI_CPD-506 [V] → 0.25 NoduleI_PROTON [C] + 0.25 NoduleI_Pi [C] + 0.25 NoduleI_ADP [C] + NoduleI_CPD-506 [C]. TVC CPD-506_1, no gene assigned.
- 0.25 NoduleI_ATP [C] + NoduleI_CPD-506 [C] → 0.25 NoduleI_PROTON [C] + 0.25 NoduleI_Pi [C] + 0.25 NoduleI_ADP [C] + NoduleI_CPD-506 [V]. TVC CPD-506_2, no gene assigned.
- 0.25 NoduleI_ATP [C] + NoduleI_MI-HEXAKISPHOSPHATE [C] → 0.25 NoduleI_PROTON [C] + 0.25 NoduleI_Pi [C] + 0.25 NoduleI_ADP [C] + NoduleI_MI-HEXAKISPHOSPHATE [V]. TVC MI-HEXAKISPHOSPHATE_1, no gene assigned.
- 0.25 NoduleI_ATP [C] + NoduleI_MI-HEXAKISPHOSPHATE [V] → 0.25 NoduleI_PROTON [C] + 0.25 NoduleI_Pi [C] + 0.25 NoduleI_ADP [C] + NoduleI_MI-HEXAKISPHOSPHATE [C]. TVC MI-HEXAKISPHOSPHATE_2, no gene assigned.
- 0.25 NoduleI_ATP [C] + NoduleI_CPDDLN-4 [C] → 0.25 NoduleI_PROTON [C] + 0.25 NoduleI_Pi [C] + 0.25 NoduleI_ADP [C] + NoduleI_CPDDLN-4 [V]. TVC Phosphatidyl-4-5-MyoInositol_1, no gene assigned.
- 0.25 NoduleI_ATP [C] + NoduleI_CPDDLN-4 [V] → 0.25 NoduleI_PROTON [C] + 0.25 NoduleI_Pi [C] + 0.25 NoduleI_ADP [C] + NoduleI_CPDDLN-4 [C]. TVC Phosphatidyl-4-5-MyoInositol_2, no gene assigned.
- 0.25 NoduleI_ATP [C] + NoduleI_S-ALLANTOIN [compartment X] → 0.25 NoduleI_PROTON [C] + 0.25 NoduleI_Pi [C] + 0.25 NoduleI_ADP [C] + NoduleI_S-ALLANTOIN [C]. TXC S-ALLANTOIN_1, no gene assigned.
- 0.25 NoduleI_ATP [C] + NoduleI_S-ALLANTOIN [C] → 0.25 NoduleI_PROTON [C] + 0.25 NoduleI_Pi [C] + 0.25 NoduleI_ADP [C] + NoduleI_S-ALLANTOIN [compartment X]. TXC S-ALLANTOIN_2, no gene assigned.
- 0.25 NoduleI_ATP [C] + NoduleI_URATE [compartment X] → 0.25 NoduleI_PROTON [C] + 0.25 NoduleI_Pi [C] + 0.25 NoduleI_ADP [C] + NoduleI_URATE [C]. TXC URATE_1, no gene assigned.
- 0.25 NoduleI_ATP [C] + NoduleI_URATE [C] → 0.25 NoduleI_PROTON [C] + 0.25 NoduleI_Pi [C] + 0.25 NoduleI_ADP [C] + NoduleI_URATE [compartment X]. TXC URATE_2, no gene assigned.
- 1.25 NoduleI_ATP [C] → 0.25 NoduleI_PROTON [C] + 0.25 NoduleI_Pi [C] + 0.25 NoduleI_ADP [C] + NoduleI_ATP [R]. TCR ATP_1, no gene assigned.
- NoduleI_ATP [R] → 0.25 NoduleI_PROTON [C] + 0.75 NoduleI_ATP [C] + 0.25 NoduleI_Pi [C] + 0.25 NoduleI_ADP [C]. TCR ATP_2, no gene assigned.
- 0.25 NoduleI_ATP + NoduleI_FAD → 0.25 NoduleI_PROTON + 0.25 NoduleI_Pi + 0.25 NoduleI_ADP in the C. NoduleI_TCE_FAD, no gene assigned.
- 0.25 NoduleI_ATP + NoduleI_PYRIDOXAL_PHOSPHATE → 0.25 NoduleI_PROTON + 0.25 NoduleI_Pi + 0.25 NoduleI_ADP in the C. NoduleI_TCE_PYRIDOXAL_PHOSPHATE, no gene assigned.
- 0.25 NoduleI_ATP + NoduleI_THIAMINE-PYROPHOSPHATE → 0.25 NoduleI_PROTON + 0.25 NoduleI_Pi + 0.25 NoduleI_ADP in the C. NoduleI_TCE_THIAMINE-PYROPHOSPHATE, no gene assigned.
- 0.25 NoduleI_ATP [C] + NoduleI_XLFG-Xyloglucans [G] → 0.25 NoduleI_PROTON [C] + 0.25 NoduleI_Pi [C] + 0.25 NoduleI_ADP [C]. NoduleI_TGE_XLFG-Xyloglucans, no gene assigned.
- 0.25 NoduleI_ATP [C] + NoduleI_CHLOROPHYLL-A [H] → 0.25 NoduleI_PROTON [C] + 0.25 NoduleI_Pi [C] + 0.25 NoduleI_ADP [C]. NoduleI_THE_CHLOROPHYLL-A, no gene assigned.
- 0.25 NoduleI_ATP [C] + NoduleI_CPD1F-114 [H] → 0.25 NoduleI_PROTON [C] + 0.25 NoduleI_Pi [C] + 0.25 NoduleI_ADP [C]. NoduleI_THE_CPD1F-114, no gene assigned.
- 0.25 NoduleI_ATP + Nodule_Pi → 0.25 NoduleI_PROTON + 1.25 NoduleI_Pi + 0.25 NoduleI_ADP in the C. TNI_Pi, no gene assigned.
- 0.25 NoduleI_ATP → 0.25 NoduleI_PROTON + 0.25 NoduleI_Pi + 0.25 NoduleI_ADP in the C. TNI_PROTON, no gene assigned.
- 0.25 NoduleIId_ATP [C] + NoduleIId_ALPHA-D-GALACTOSE [H] → 0.25 NoduleIId_PROTON [C] + 0.25 NoduleIId_Pi [C] + 0.25 NoduleIId_ADP [C] + NoduleIId_ALPHA-D-GALACTOSE [C]. THC ALPHA-D-GALACTOSE_1, no gene assigned.
- 0.25 NoduleIId_ATP [C] + NoduleIId_ALPHA-D-GALACTOSE [C] → 0.25 NoduleIId_PROTON [C] + 0.25 NoduleIId_Pi [C] + 0.25 NoduleIId_ADP [C] + NoduleIId_ALPHA-D-GALACTOSE [H]. THC ALPHA-D-GALACTOSE_2, no gene assigned.
- 0.25 NoduleIId_ATP [C] + NoduleIId_CPD1F-128 [C] → 0.25 NoduleIId_PROTON [C] + 0.25 NoduleIId_Pi [C] + 0.25 NoduleIId_ADP [C] + NoduleIId_CPD1F-128 [H]. THC CPD1F-128_1, no gene assigned.
- 0.25 NoduleIId_ATP [C] + NoduleIId_CPD1F-128 [H] → 0.25 NoduleIId_PROTON [C] + 0.25 NoduleIId_Pi [C] + 0.25 NoduleIId_ADP [C] + NoduleIId_CPD1F-128 [C]. THC CPD1F-128_2, no gene assigned.
- 0.25 NoduleIId_ATP [C] + NoduleIId_CPD-1099 [C] → 0.25 NoduleIId_PROTON [C] + 0.25 NoduleIId_Pi [C] + 0.25 NoduleIId_ADP [C] + NoduleIId_CPD-1099 [H]. THC CPD-1099_1, no gene assigned.
- 0.25 NoduleIId_ATP [C] + NoduleIId_CPD-1099 [H] → 0.25 NoduleIId_PROTON [C] + 0.25 NoduleIId_Pi [C] + 0.25 NoduleIId_ADP [C] + NoduleIId_CPD-1099 [C]. THC CPD-1099_2, no gene assigned.
- 0.25 NoduleIId_ATP [C] + NoduleIId_CPD-1099 [C] → 0.25 NoduleIId_PROTON [C] + 0.25 NoduleIId_Pi [C] + 0.25 NoduleIId_ADP [C] + BacteroidIId_cpd00382 [extracellular space]. EXCT for MNXM621, no gene assigned.
- 0.25 NoduleIId_ATP [C] + BacteroidIId_cpd00382 [extracellular space] → 0.25 NoduleIId_PROTON [C] + 0.25 NoduleIId_Pi [C] + 0.25 NoduleIId_ADP [C] + NoduleIId_CPD-1099 [C]. EXCT rev MNXM621, no gene assigned.
- 0.25 NoduleIId_ATP [C] + NoduleIId_CPD-7279 [C] → 0.25 NoduleIId_PROTON [C] + 0.25 NoduleIId_Pi [C] + 0.25 NoduleIId_ADP [C] + NoduleIId_CPD-7279 [H]. THC CPD-7279_1, no gene assigned.
- 0.25 NoduleIId_ATP [C] + NoduleIId_CPD-7279 [H] → 0.25 NoduleIId_PROTON [C] + 0.25 NoduleIId_Pi [C] + 0.25 NoduleIId_ADP [C] + NoduleIId_CPD-7279 [C]. THC CPD-7279_2, no gene assigned.
- 0.25 NoduleIId_ATP [C] + NoduleIId_CYS [C] → 0.25 NoduleIId_PROTON [C] + 0.25 NoduleIId_Pi [C] + 0.25 NoduleIId_ADP [C] + NoduleIId_CYS [H]. THC CYS_1, no gene assigned.
- 0.25 NoduleIId_ATP [C] + NoduleIId_CYS [H] → 0.25 NoduleIId_PROTON [C] + 0.25 NoduleIId_Pi [C] + 0.25 NoduleIId_ADP [C] + NoduleIId_CYS [C]. THC CYS_2, no gene assigned.
- 0.25 NoduleIId_ATP [C] + NoduleIId_CYS [C] → 0.25 NoduleIId_PROTON [C] + 0.25 NoduleIId_Pi [C] + 0.25 NoduleIId_ADP [C] + NoduleIId_CYS [M]. TMC CYS_2, no gene assigned.
- 0.25 NoduleIId_ATP [C] + NoduleIId_CYS [M] → 0.25 NoduleIId_PROTON [C] + 0.25 NoduleIId_Pi [C] + 0.25 NoduleIId_ADP [C] + NoduleIId_CYS [C]. TMC CYS_1, no gene assigned.
- 0.25 NoduleIId_ATP [C] + NoduleIId_CYS [C] → 0.25 NoduleIId_PROTON [C] + 0.25 NoduleIId_Pi [C] + 0.25 NoduleIId_ADP [C] + BacteroidIId_cpd00084 [extracellular space]. EXCT for MNXM55, no gene assigned.
- 0.25 NoduleIId_ATP [C] + BacteroidIId_cpd00084 [extracellular space] → 0.25 NoduleIId_PROTON [C] + 0.25 NoduleIId_Pi [C] + 0.25 NoduleIId_ADP [C] + NoduleIId_CYS [C]. EXCT rev MNXM55, no gene assigned.
- 0.25 NoduleIId_ATP [C] + NoduleIId_DELTA3-ISOPENTENYL-PP [C] → 0.25 NoduleIId_PROTON [C] + 0.25 NoduleIId_Pi [C] + 0.25 NoduleIId_ADP [C] + NoduleIId_DELTA3-ISOPENTENYL-PP [H]. THC DELTA3-ISOPENTENYL-PP_1, no gene assigned.
- 0.25 NoduleIId_ATP [C] + NoduleIId_DELTA3-ISOPENTENYL-PP [H] → 0.25 NoduleIId_PROTON [C] + 0.25 NoduleIId_Pi [C] + 0.25 NoduleIId_ADP [C] + NoduleIId_DELTA3-ISOPENTENYL-PP [C]. THC DELTA3-ISOPENTENYL-PP_2, no gene assigned.
- 0.25 NoduleIId_ATP [C] + NoduleIId_HOMO-CYS [H] → 0.25 NoduleIId_PROTON [C] + 0.25 NoduleIId_Pi [C] + 0.25 NoduleIId_ADP [C] + NoduleIId_HOMO-CYS [C]. THC HOMO-CYS_1, no gene assigned.
- 0.25 NoduleIId_ATP [C] + NoduleIId_HOMO-CYS [C] → 0.25 NoduleIId_PROTON [C] + 0.25 NoduleIId_Pi [C] + 0.25 NoduleIId_ADP [C] + NoduleIId_HOMO-CYS [H]. THC HOMO-CYS_2, no gene assigned.
- 0.25 NoduleIId_ATP [C] + NoduleIId_L-CITRULLINE [C] → 0.25 NoduleIId_PROTON [C] + 0.25 NoduleIId_Pi [C] + 0.25 NoduleIId_ADP [C] + NoduleIId_L-CITRULLINE [H]. THC L-CITRULLINE_1, no gene assigned.
- 0.25 NoduleIId_ATP [C] + NoduleIId_L-CITRULLINE [H] → 0.25 NoduleIId_PROTON [C] + 0.25 NoduleIId_Pi [C] + 0.25 NoduleIId_ADP [C] + NoduleIId_L-CITRULLINE [C]. THC L-CITRULLINE_2, no gene assigned.
- 0.25 NoduleIId_ATP [C] + NoduleIId_L-CITRULLINE [C] → 0.25 NoduleIId_PROTON [C] + 0.25 NoduleIId_Pi [C] + 0.25 NoduleIId_ADP [C] + BacteroidIId_cpd00274 [extracellular space]. EXCT for MNXM211, no gene assigned.
- 0.25 NoduleIId_ATP [C] + BacteroidIId_cpd00274 [extracellular space] → 0.25 NoduleIId_PROTON [C] + 0.25 NoduleIId_Pi [C] + 0.25 NoduleIId_ADP [C] + NoduleIId_L-CITRULLINE [C]. EXCT rev MNXM211, no gene assigned.
- 0.25 NoduleIId_ATP [C] + NoduleIId_NIACINAMIDE [H] → 0.25 NoduleIId_PROTON [C] + 0.25 NoduleIId_Pi [C] + 0.25 NoduleIId_ADP [C] + NoduleIId_NIACINAMIDE [C]. THC NIACINAMIDE_1, no gene assigned.
- 0.25 NoduleIId_ATP [C] + NoduleIId_NIACINAMIDE [C] → 0.25 NoduleIId_PROTON [C] + 0.25 NoduleIId_Pi [C] + 0.25 NoduleIId_ADP [C] + NoduleIId_NIACINAMIDE [H]. THC NIACINAMIDE_2, no gene assigned.
- 0.25 NoduleIId_ATP [C] + NoduleIId_PHE [C] → 0.25 NoduleIId_PROTON [C] + 0.25 NoduleIId_Pi [C] + 0.25 NoduleIId_ADP [C] + NoduleIId_PHE [H]. THC PHE_1, no gene assigned.
- 0.25 NoduleIId_ATP [C] + NoduleIId_PHE [H] → 0.25 NoduleIId_PROTON [C] + 0.25 NoduleIId_Pi [C] + 0.25 NoduleIId_ADP [C] + NoduleIId_PHE [C]. THC PHE_2, no gene assigned.
- 0.25 NoduleIId_ATP [C] + NoduleIId_PHE [C] → 0.25 NoduleIId_PROTON [C] + 0.25 NoduleIId_Pi [C] + 0.25 NoduleIId_ADP [C] + BacteroidIId_cpd00066 [extracellular space]. EXCT for MNXM97, no gene assigned.
- 0.25 NoduleIId_ATP [C] + BacteroidIId_cpd00066 [extracellular space] → 0.25 NoduleIId_PROTON [C] + 0.25 NoduleIId_Pi [C] + 0.25 NoduleIId_ADP [C] + NoduleIId_PHE [C]. EXCT rev MNXM97, no gene assigned.
- 0.25 NoduleIId_ATP [C] + NoduleIId_TYR [C] → 0.25 NoduleIId_PROTON [C] + 0.25 NoduleIId_Pi [C] + 0.25 NoduleIId_ADP [C] + NoduleIId_TYR [H]. THC TYR_1, no gene assigned.
- 0.25 NoduleIId_ATP [C] + NoduleIId_TYR [H] → 0.25 NoduleIId_PROTON [C] + 0.25 NoduleIId_Pi [C] + 0.25 NoduleIId_ADP [C] + NoduleIId_TYR [C]. THC TYR_2, no gene assigned.
- 0.25 NoduleIId_ATP [C] + NoduleIId_TYR [C] → 0.25 NoduleIId_PROTON [C] + 0.25 NoduleIId_Pi [C] + 0.25 NoduleIId_ADP [C] + BacteroidIId_cpd00069 [extracellular space]. EXCT for MNXM76, no gene assigned.
- 0.25 NoduleIId_ATP [C] + BacteroidIId_cpd00069 [extracellular space] → 0.25 NoduleIId_PROTON [C] + 0.25 NoduleIId_Pi [C] + 0.25 NoduleIId_ADP [C] + NoduleIId_TYR [C]. EXCT rev MNXM76, no gene assigned.
- 0.25 NoduleIId_ATP [C] + NoduleIId_4-AMINO-BUTYRATE [C] → 0.25 NoduleIId_PROTON [C] + 0.25 NoduleIId_Pi [C] + 0.25 NoduleIId_ADP [C] + NoduleIId_4-AMINO-BUTYRATE [M]. TMC 4-AMINO-BUTYRATE_1, no gene assigned.
- 0.25 NoduleIId_ATP [C] + NoduleIId_4-AMINO-BUTYRATE [M] → 0.25 NoduleIId_PROTON [C] + 0.25 NoduleIId_Pi [C] + 0.25 NoduleIId_ADP [C] + NoduleIId_4-AMINO-BUTYRATE [C]. TMC 4-AMINO-BUTYRATE_2, no gene assigned.
- 0.25 NoduleIId_ATP [C] + NoduleIId_AMINO-OH-HYDROXYMETHYL-DIHYDROPTERIDINE [M] → 0.25 NoduleIId_PROTON [C] + 0.25 NoduleIId_Pi [C] + 0.25 NoduleIId_ADP [C] + NoduleIId_AMINO-OH-HYDROXYMETHYL-DIHYDROPTERIDINE [C]. TMC AMINO-OH-HYDROXYMETHYL-DIHYDROPTERIDINE_1, no gene assigned.
- 0.25 NoduleIId_ATP [C] + NoduleIId_AMINO-OH-HYDROXYMETHYL-DIHYDROPTERIDINE [C] → 0.25 NoduleIId_PROTON [C] + 0.25 NoduleIId_Pi [C] + 0.25 NoduleIId_ADP [C] + NoduleIId_AMINO-OH-HYDROXYMETHYL-DIHYDROPTERIDINE [M]. TMC AMINO-OH-HYDROXYMETHYL-DIHYDROPTERIDINE_2, no gene assigned.
- 0.25 NoduleIId_ATP [C] + NoduleIId_HS [C] → 0.25 NoduleIId_PROTON [C] + 0.25 NoduleIId_Pi [C] + 0.25 NoduleIId_ADP [C] + NoduleIId_HS [M]. TMC HS_1, no gene assigned.
- 0.25 NoduleIId_ATP [C] + NoduleIId_HS [M] → 0.25 NoduleIId_PROTON [C] + 0.25 NoduleIId_Pi [C] + 0.25 NoduleIId_ADP [C] + NoduleIId_HS [C]. TMC HS_2, no gene assigned.
- 0.25 NoduleIId_ATP [C] + NoduleIId_UREA [M] → 0.25 NoduleIId_PROTON [C] + 0.25 NoduleIId_Pi [C] + 0.25 NoduleIId_ADP [C] + NoduleIId_UREA [C]. TMC UREA_1, no gene assigned.
- 0.25 NoduleIId_ATP [C] + NoduleIId_UREA [C] → 0.25 NoduleIId_PROTON [C] + 0.25 NoduleIId_Pi [C] + 0.25 NoduleIId_ADP [C] + NoduleIId_UREA [M]. TMC UREA_2, no gene assigned.